AGORA 1.03 Pseudomonas stutzeri DSM 4166: Glyoxylate and dicarboxylate metabolism
Organism: Pseudomonas stutzeri DSM 4166
12 reactions and 27 genes.

1. Formate Dehydrogenase (FDH), EC 1.2.1.2
   Formate + NAD+ → CO2 + NADH  (cytosol)
   Genes: (g.3863.peg.1191 or g.3863.peg.3633) or (g.3863.peg.1461 or g.3863.peg.1213 or g.3863.peg.1074 or g.3863.peg.1145 or g.3863.peg.1550) or g.3863.peg.1428 or g.3863.peg.1355 or (g.3863.peg.3897 or g.3863.peg.1066)

2. Glycoaldehyde:CO2 ligase (GCALDL)
   CO2 + glycolaldehyde → H+ + 3-hydroxypyruvate  (cytosol)
   Genes: g.3863.peg.2598 or g.3863.peg.4192 or g.3863.peg.931

3. hydroxypyruvate isomerase (HPYRI), EC 5.3.1.22
   3-hydroxypyruvate ⇌ 2-Hydroxy-3-oxopropanoate  (cytosol)
   Genes: g.3863.peg.2056 or g.3863.peg.2445

4. tartronate semialdehyde reductase (TRSARr), EC 1.1.1, 1.1.1.60
   2-Hydroxy-3-oxopropanoate + H+ + NADH ⇌ D-glycerate + NAD+  (cytosol)
   Genes: (g.3863.peg.2520 or g.3863.peg.2317) or (g.3863.peg.2317 or g.3863.peg.2520)

5. tartronate semialdehyde reductase, NADP (TRSARry)
   2-Hydroxy-3-oxopropanoate + H+ + NADPH → D-glycerate + NADP+  (cytosol)
   Genes: (g.3863.peg.2317 or g.3863.peg.2520) or (g.3863.peg.2520 or g.3863.peg.2317)

6. Glyoxylate synthase, reversible (GLXS)
   CoA + H+ + (S)-malate(2-) ⇌ Acetyl-CoA + glyoxylate + H2O  (cytosol)
   Genes: 996285.3.peg.4034 or 996285.3.peg.495

7. glyoxalate carboligase (GLXCL), EC 4.1.1.47
   2 glyoxylate + H+ → 2-Hydroxy-3-oxopropanoate + CO2  (cytosol)
   Genes: g.3863.peg.2820

8. Glyoxylate Oxidase (GLXO1)
   glyoxylate + H2O + NAD+ → 2 H+ + NADH + oxalate(2-)  (cytosol)
   Genes: g.3863.peg.3552 or g.3863.peg.1025 or g.3863.peg.3433

9. Phosphoglycolate Phosphatase (PGLYCP), EC 3.1.3.18
   2-phosphonatoglycolate(3-) + H2O → glycolate + phosphate  (cytosol)
   Genes: g.3863.peg.4091

10. Glycolate oxidase (GLYCTO2)
   glycolate + Ubiquinone-8 → glyoxylate + Ubiquinol-8  (cytosol)
   Genes: g.3863.peg.3445 and unknown gene and g.3863.peg.3778

11. Glycolate oxidase (GLYCTO3)
   glycolate + Menaquinone 8 → glyoxylate + Menaquinol 8  (cytosol)
   Genes: g.3863.peg.3778 and g.3863.peg.3445 and unknown gene

12. Glycolate oxidase (GLYCTO4)
   2-Demethylmenaquinone 8 + glycolate → 2-Demethylmenaquinol 8 + glyoxylate  (cytosol)
   Genes: unknown gene and g.3863.peg.3445 and g.3863.peg.3778